One subsystem of NceranaeBRL01 (maureencarey/paradigm), a genome-scale metabolic model of an organism or community that the file does not name: 24 reactions and 18 genes.
The model file names no subsystems; reactions are grouped by the subsystem or pathway that their identifiers have in BiGG, VMH, KEGG or MetaCyc, so a group may be only a fragment of its pathway.

1. Erythrose 4-phosphate dehydrogenase, EC 1.2.1.72
   D-Erythrose 4-phosphate + H2O + NAD+ => 4-Phospho-D-erythronate + 2 H+ + NADH  (cytosol)
   Genes: NCER_101501-t26_1-p1

2. Glutamyl-tRNA synthetase, EC 6.1.1.24, 6.1.1.17
   ATP + L-Glutamate + TRNA (Glu) => AMP + L-Glutamyl-tRNA(Glu) + Diphosphate  (cytosol)
   Genes: NCER_102160-t26_1-p1

3. Glutathione oxidoreductase, EC 1.8.1.7
   Oxidized glutathione + H+ + NADPH => 2 Reduced glutathione + NADP+  (cytosol)
   Genes: NCER_101563-t26_1-p1

4. Molybdopterin synthase sulfurylase
   ATP + H+ + MoaD Protein with carboxylate => MoaD Protein with bound AMP + Diphosphate  (cytosol)
   Genes: NCER_101207-t26_1-p1

5. MoaD sulfuration (nadh, assumed)
   IscS with bound sulfur + MoaD Protein with bound AMP + NADH => AMP + IscS sulfur acceptor protein + MoaD Protein with thiocarboxylate + NAD+  (cytosol)
   Genes: NCER_100398-t26_1-p1

6. ISC Cysteine desulfuration
   L-Cysteine + IscS sulfur acceptor protein => L-Alanine + IscS with bound sulfur  (cytosol)
   Genes: NCER_100398-t26_1-p1

7. 8-amino-7-oxononanoate synthase, EC 2.3.1.47
   L-Alanine + H+ + Pimeloyl-CoA => 8-Amino-7-oxononanoate + CO2 + CoA  (cytosol)
   Genes: NCER_100379-t26_1-p1

8. ISC [2Fe-2S] Synthesis
   FADH2 + 2 Fe2+ + 2 IscS with bound sulfur + IscU scaffold protein => FAD + 6 H+ + 2 IscS sulfur acceptor protein + IscU with bound [2Fe-2S] cluster  (cytosol)
   Genes: NCER_100398-t26_1-p1

9. ISC [2Fe-2S] Synthesis II
   FADH2 + 2 Fe2+ + 2 IscS with bound sulfur + IscU with bound [2Fe-2S] cluster => FAD + 6 H+ + 2 IscS sulfur acceptor protein + IscU with two bound [2Fe-2S] clusters  (cytosol)
   Genes: NCER_100398-t26_1-p1

10. ISC [2Fe-2S] regeneration
   [2Fe-1S] desulfurated iron-sulfur cluster + IscS with bound sulfur + IscU scaffold protein => 4 H+ + IscS sulfur acceptor protein + IscU with bound [2Fe-2S] cluster  (cytosol)
   Genes: NCER_100398-t26_1-p1

11. Thiazole phosphate synthesis
   ATP + Dehydroglycine + 1-deoxy-D-xylulose 5-phosphate + H+ + IscS with bound sulfur + NADPH => 4-Methyl-5-(2-phosphoethyl)-thiazole + AMP + CO2 + 2 H2O + IscS sulfur acceptor protein + NADP+ + Diphosphate  (cytosol)
   Genes: (NCER_100398-t26_1-p1 and NCER_101517-t26_1-p1) or NCER_100398-t26_1-p1 or NCER_101517-t26_1-p1

12. NAD kinase, EC 2.7.1.23
   ATP + NAD+ => ADP + H+ + NADP+  (cytosol)
   Genes: NCER_100535-t26_1-p1

13. Pantothenate synthase, EC 6.3.2.1
   Beta-Alanine + ATP + (R)-Pantoate => AMP + H+ + (R)-Pantothenate + Diphosphate  (cytosol)
   Genes: NCER_101209-t26_1-p1

14. Thiazole phosphate synthesis
   ATP + L-Cysteine + 1-deoxy-D-xylulose 5-phosphate + L-Tyrosine => 4-Hydroxy-benzyl alcohol + 4-Methyl-5-(2-phosphoethyl)-thiazole + L-Alanine + AMP + CO2 + H2O + H+ + Diphosphate  (cytosol)
   Genes: (NCER_100398-t26_1-p1 and NCER_101517-t26_1-p1) or NCER_100398-t26_1-p1 or NCER_101517-t26_1-p1

15. Flavin reductase, EC 1.5.1.41, 1.5.1.30
   H+ + NADPH + Riboflavin => NADP+ + Reduced riboflavin  (cytosol)
   Genes: NCER_100157-t26_1-p1

16. FMN reductase, EC 1.5.1.39, 1.5.1.-, 1.5.1.38
   FMN + H+ + NADPH => Reduced FMN + NADP+  (cytosol)
   Genes: NCER_100157-t26_1-p1

17. Isopentenyl-diphosphate D-isomerase, EC 5.3.3.2
   Isopentenyl diphosphate => Dimethylallyl diphosphate  (cytosol)
   Genes: NCER_101544-t26_1-p1

18. FAD reductase, EC 1.5.1.45, 1.5.1.30
   FAD + H+ + NADPH => FADH2 + NADP+  (cytosol)
   Genes: NCER_100157-t26_1-p1

19. Gamma-glutamylcysteine synthetase, EC 6.3.2.2
   ATP + L-Cysteine + L-Glutamate => ADP + Gamma-L-Glutamyl-L-cysteine + H+ + Phosphate  (cytosol)
   Genes: NCER_101912-t26_1-p1

20. Geranyltranstransferase, EC 2.5.1.10
   Geranyl diphosphate + Isopentenyl diphosphate => Farnesyl diphosphate + Diphosphate  (cytosol)
   Genes: NCER_100483-t26_1-p1 or NCER_101910-t26_1-p1

21. Undecaprenyl diphosphate synthase, EC 2.5.1.31
   Farnesyl diphosphate + 8 Isopentenyl diphosphate => 8 Diphosphate + Undecaprenyl diphosphate  (cytosol)
   Genes: NCER_100483-t26_1-p1

22. Dihydroneopterin triphosphate pyrophosphatase, EC 3.6.1.67
   2-Amino-4-hydroxy-6-(erythro-1,2,3-trihydroxypropyl)dihydropteridine triphosphate + H2O => Dihydroneopterin monophosphate + H+ + Diphosphate  (cytosol)
   Genes: NCER_100319-t26_1-p1 or NCER_101005-t26_1-p1 or NCER_101270-t26_1-p1

23. Dihydroneopterin monophosphate dephosphorylase, EC 3.6.1.-
   Dihydroneopterin monophosphate + H2O => Dihydroneopterin + Phosphate  (cytosol)
   Genes: NCER_100319-t26_1-p1 or NCER_101005-t26_1-p1 or NCER_101270-t26_1-p1

24. O-succinylbenzoate-CoA ligase, EC 6.2.1.26
   ATP + CoA + O-Succinylbenzoate => AMP + Diphosphate + O-Succinylbenzoyl-CoA  (cytosol)
   Genes: NCER_101315-t26_1-p1

Genes: NCER_101501-t26_1-p1, NCER_102160-t26_1-p1, NCER_101563-t26_1-p1, NCER_100398-t26_1-p1, NCER_101207-t26_1-p1, NCER_100535-t26_1-p1, NCER_101209-t26_1-p1, NCER_101517-t26_1-p1, NCER_100319-t26_1-p1, NCER_101005-t26_1-p1, NCER_101270-t26_1-p1, NCER_100157-t26_1-p1, NCER_101544-t26_1-p1, NCER_100483-t26_1-p1, NCER_100379-t26_1-p1, NCER_101912-t26_1-p1, NCER_101910-t26_1-p1, NCER_101315-t26_1-p1

Subsystem: Cofactor and Prosthetic Group Biosynthesis